Pathway: Lipopolysaccharide biosynthesis - Ralstonia pickettii 12D
KEGG pathway rpf00540
Organism: Ralstonia pickettii 12D (Prokaryotes > Bacteria > Betaproteobacteria > Ralstonia)
Projected from a reference pathway through KEGG orthologs, so not all of it need apply to this organism.
Class: Metabolism > Glycan biosynthesis and metabolism

Lipopolysaccharide (LPS) is the major component of the outer membrane of Gram-negative bacteria consisting of three domains: a hydrophobic anchor called lipid A, a non-repeating core oligosaccharide (OS) and a repetitive glycan polymer called O-antigen or O-polysaccharide (O-PS). The enzymes for the biosynthesis of lipid A are well conserved among Gram-negative bacterial species. The core OS connecting lipid A with O-antigen is divided into inner and outer parts. Five core types, K-12 and R1-R4, are identified in Escherichia coli, with the common inner part composed of Kdo (ketodeoxyoctulosonic acid) and Hep (heptose) residues and the outer part made of various sugar residues. O-antigen is the most variable part used for serotyping of pathogenic Escherichia coli, where about 170 types are known. All three domains are involved in toxicity, pathogenicity, antimicrobial resistance and other activities.

## KDO2-lipid A biosynthesis, Raetz pathway, LpxL-LpxM type (module M00060, partly present)
(1) UDP-N-acetyl-alpha-D-glucosamine => UDP-3-O-(3-hydroxytetradecanoyl)-N-acetylglucosamine. (3R)-3-Hydroxytetradecanoyl-[acyl-carrier protein] + UDP-N-acetyl-alpha-D-glucosamine <=> Acyl-carrier protein + UDP-3-O-(3-hydroxytetradecanoyl)-N-acetylglucosamine (R04567, EC 2.3.1.129). Catalysed by UDP-N-acetylglucosamine acyltransferase: Rpic12D_1354.
(2) UDP-3-O-(3-hydroxytetradecanoyl)-N-acetylglucosamine => UDP-3-O-(3-hydroxytetradecanoyl)-D-glucosamine. UDP-3-O-(3-hydroxytetradecanoyl)-N-acetylglucosamine + H2O <=> UDP-3-O-(3-hydroxytetradecanoyl)-D-glucosamine + Acetate (R04587, EC 3.5.1.108). Catalysed by UDP-3-O-[3-hydroxymyristoyl] N-acetylglucosamine deacetylase: Rpic12D_2717.
(3) UDP-3-O-(3-hydroxytetradecanoyl)-D-glucosamine => UDP-2,3-bis(3-hydroxytetradecanoyl)glucosamine. UDP-3-O-(3-hydroxytetradecanoyl)-D-glucosamine + (3R)-3-Hydroxytetradecanoyl-[acyl-carrier protein] <=> UDP-2,3-bis(3-hydroxytetradecanoyl)glucosamine + Acyl-carrier protein (R04550, EC 2.3.1.191). Catalysed by UDP-3-O-[3-hydroxymyristoyl] glucosamine N-acyltransferase: Rpic12D_1352.
(4) UDP-2,3-bis(3-hydroxytetradecanoyl)glucosamine => Lipid X. UDP-2,3-bis(3-hydroxytetradecanoyl)glucosamine + H2O <=> UMP + Lipid X (R04549, EC 3.6.1.54). Catalysed by UDP-2,3-diacylglucosamine hydrolase: Rpic12D_1098.
(5) UDP-2,3-bis(3-hydroxytetradecanoyl)glucosamine + Lipid X => Lipid A disaccharide. UDP-2,3-bis(3-hydroxytetradecanoyl)glucosamine + Lipid X <=> UDP + Lipid A disaccharide (R04606, EC 2.4.1.182). Catalysed by lipid-A-disaccharide synthase: Rpic12D_1355.
(6) Lipid A disaccharide => 2,3,2'3'-Tetrakis(3-hydroxytetradecanoyl)-D-glucosaminyl-1,6-beta-D-glucosamine 1,4'-bisphosphate. ATP + Lipid A disaccharide <=> ADP + 2,3,2'3'-Tetrakis(3-hydroxytetradecanoyl)-D-glucosaminyl-1,6-beta-D-glucosamine 1,4'-bisphosphate (R04657, EC 2.7.1.130). Catalysed by tetraacyldisaccharide 4'-kinase: Rpic12D_2401.
(7) 2,3,2'3'-Tetrakis(3-hydroxytetradecanoyl)-D-glucosaminyl-1,6-beta-D-glucosamine 1,4'-bisphosphate => 3-Deoxy-D-manno-octulosonyl-lipid IV(A). 2,3,2'3'-Tetrakis(3-hydroxytetradecanoyl)-D-glucosaminyl-1,6-beta-D-glucosamine 1,4'-bisphosphate + CMP-3-deoxy-D-manno-octulosonate <=> 3-Deoxy-D-manno-octulosonyl-lipid IV(A) + CMP (R04658, EC 2.4.99.12). Catalysed by 3-deoxy-D-manno-octulosonic-acid transferase: Rpic12D_0602.
(8) 3-Deoxy-D-manno-octulosonyl-lipid IV(A) => KDO2-lipid IVA. 3-Deoxy-D-manno-octulosonyl-lipid IV(A) + CMP-3-deoxy-D-manno-octulosonate <=> KDO2-lipid IVA + CMP (R05074, EC 2.4.99.13). Catalysed by 3-deoxy-D-manno-octulosonic-acid transferase: Rpic12D_0602.
(9) KDO2-lipid IVA => Lauroyl-KDO2-lipid IV(A). Dodecanoyl-[acyl-carrier protein] + KDO2-lipid IVA <=> Lauroyl-KDO2-lipid IV(A) + Acyl-carrier protein (R05146, EC 2.3.1.241). Catalysed by Kdo2-lipid IVA lauroyltransferase/acyltransferase: Rpic12D_0031, Rpic12D_0032.
(10) Lauroyl-KDO2-lipid IV(A) => KDO2-lipid A. Reaction R05075. No gene is listed for this step.

## Further reactions
  Lipid IVB => Deacyl-lipid IVB. Lipid IVB + H2O <=> Deacyl-lipid IVB + (R)-3-Hydroxymyristic acid (R12198, EC 3.1.1.-). Catalysed by lipid A 3-O-deacylase: Rpic12D_4292.
  2,3,2'3'-Tetrakis(3-hydroxytetradecanoyl)-D-glucosaminyl-1,6-beta-D-glucosamine 1,4'-bisphosphate => Deacyl-lipid IVA. 2,3,2'3'-Tetrakis(3-hydroxytetradecanoyl)-D-glucosaminyl-1,6-beta-D-glucosamine 1,4'-bisphosphate + H2O <=> Deacyl-lipid IVA + (R)-3-Hydroxymyristic acid (R12199, EC 3.1.1.-). Catalysed by lipid A 3-O-deacylase: Rpic12D_4292.
  KDO2-lipid A => (S)-2-Hydroxymyristate-modified lipid A. KDO2-lipid A + 2-Oxoglutarate + Oxygen <=> (S)-2-Hydroxymyristate-modified lipid A + Succinate + CO2 (R12210, EC 1.14.11.-). Catalysed by beta-hydroxylase: Rpic12D_1756.
  Octadecanoyl-[acyl-carrier protein] + H. pylori KDO2-lipid IVA <=> Stearoyl-KDO2-lipid IVA + Acyl-carrier protein (R12193, EC 2.3.1.-). Catalysed by Kdo2-lipid IVA lauroyltransferase/acyltransferase: Rpic12D_0031, Rpic12D_0032.
  3-Deoxy-D-manno-octulosonyl-lipid IV(A) + CMP-3-deoxy-D-manno-octulosonate <=> Di[3-deoxy-D-manno-octulosonyl]-lipid IV(A) + CMP (R06285, EC 2.4.99.13). Catalysed by 3-deoxy-D-manno-octulosonic-acid transferase: Rpic12D_0602.

## Other genes on the map
  Rpic12D_0601: lipopolysaccharide heptosyltransferase I [K02841; EC 2.4.99.23]
  Rpic12D_0473: lipopolysaccharide heptosyltransferase II [K02843; EC 2.4.99.24]
